One subsystem of Aliivibrio_sp_A2_bc49_testmultiplegenomes (TheMEMOLab/SalmonMicrobialGenomeAtlas_SMGA), a genome-scale metabolic model of an organism or community that the file does not name: 13 reactions and 8 genes.

1. 1-deoxy-D-xylulose 5-phosphate synthase, EC 2.2.1.7
   Glyceraldehyde 3-phosphate + proton + Pyruvate → Carbon dioxide + 1-deoxy-D-xylulose 5-phosphate  (cytosol)
   Genes: Aliivibrio_sp._A2_bc49__testmultiplegenomes.RAST.CDS.1675

2. 1-deoxy-D-xylulose reductoisomerase, reversible
   1-deoxy-D-xylulose 5-phosphate + proton + Nicotinamide adenine dinucleotide phosphate - reduced ⇌ 2-C-methyl-D-erythritol 4-phosphate + Nicotinamide adenine dinucleotide phosphate  (cytosol)
   Genes: Aliivibrio_sp._A2_bc49__testmultiplegenomes.RAST.CDS.295

3. 2-C-methyl-D-erythritol 4-phosphate cytidylyltransferase, EC 2.7.7.60
   2-C-methyl-D-erythritol 4-phosphate + CTP + proton → 4-(cytidine 5-diphospho)-2-C-methyl-D-erythritol + Diphosphate  (cytosol)
   Genes: Aliivibrio_sp._A2_bc49__testmultiplegenomes.RAST.CDS.207

4. 4-(cytidine 5-diphospho)-2-C-methyl-D-erythritol kinase, EC 2.7.1.148
   4-(cytidine 5-diphospho)-2-C-methyl-D-erythritol + ATP → 2-phospho-4-(cytidine 5-diphospho)-2-C-methyl-D-erythritol + ADP + proton  (cytosol)
   Genes: Aliivibrio_sp._A2_bc49__testmultiplegenomes.RAST.CDS.1615

5. 2-C-methyl-D-erythritol 2,4-cyclodiphosphate synthase, EC 4.6.1.12
   2-phospho-4-(cytidine 5-diphospho)-2-C-methyl-D-erythritol → 2-C-methyl-D-erythritol 2,4-cyclodiphosphate + CMP  (cytosol)
   Genes: Aliivibrio_sp._A2_bc49__testmultiplegenomes.RAST.CDS.208

6. 2C-methyl-D-erythritol 2,4 cyclodiphosphate dehydratase
   2-C-methyl-D-erythritol 2,4-cyclodiphosphate + Nicotinamide adenine dinucleotide - reduced → 1-hydroxy-2-methyl-2-(E)-butenyl 4-diphosphate + Water + Nicotinamide adenine dinucleotide  (cytosol)

7. 1-hydroxy-2-methyl-2-(E)-butenyl 4-diphosphate reductase (dmpp), EC 1.17.1.2
   1-hydroxy-2-methyl-2-(E)-butenyl 4-diphosphate + proton + Nicotinamide adenine dinucleotide - reduced → Dimethylallyl diphosphate + Water + Nicotinamide adenine dinucleotide  (cytosol)
   Genes: Aliivibrio_sp._A2_bc49__testmultiplegenomes.RAST.CDS.1932

8. isopentenyl-diphosphateNAD(P)+ oxidoreductase
   1-hydroxy-2-methyl-2-(E)-butenyl 4-diphosphate + proton + Nicotinamide adenine dinucleotide phosphate - reduced → Water + Isopentenyl diphosphate + Nicotinamide adenine dinucleotide phosphate  (cytosol)
   Genes: Aliivibrio_sp._A2_bc49__testmultiplegenomes.RAST.CDS.1932

9. geranylgeranyltranstransferase, EC 2.5.1.81
   2-trans,6-trans,10-trans-geranylgeranyl diphosphate(3-) + Isopentenyl diphosphate → all-trans-Pentaprenyl diphosphate + Diphosphate  (cytosol)
   Genes: Aliivibrio_sp._A2_bc49__testmultiplegenomes.RAST.CDS.2148

10. trans-pentaprenyltranstransferase, EC 2.5.1.-
   Isopentenyl diphosphate + all-trans-Pentaprenyl diphosphate → all-trans-Hexaprenyl diphosphate + Diphosphate  (cytosol)
   Genes: Aliivibrio_sp._A2_bc49__testmultiplegenomes.RAST.CDS.2148

11. trans-hexaprenyltranstransferase, EC 2.5.1.-
   all-trans-Hexaprenyl diphosphate + Isopentenyl diphosphate → all-trans-Heptaprenyl diphosphate + Diphosphate  (cytosol)
   Genes: Aliivibrio_sp._A2_bc49__testmultiplegenomes.RAST.CDS.2148

12. di-trans,poly-cis-Decaprenyl-diphosphate:isopentenyl-diphosphate
   7 Isopentenyl diphosphate + trans,trans,cis-Geranylgeranyl diphosphate → 7 Diphosphate + Undecaprenyl diphosphate  (cytosol)

13. solanesyl-diphosphate:4-hydroxybenzoate nonaprenyltransferase
   4-hydroxybenzoate + all-trans-Nonaprenyl diphosphate; solanesyl diphosphate ⇌ Nonaprenyl-4-hydroxybenzoate + Diphosphate  (cytosol)
   Genes: Aliivibrio_sp._A2_bc49__testmultiplegenomes.RAST.CDS.2558

Genes: Aliivibrio_sp._A2_bc49__testmultiplegenomes.RAST.CDS.1615, Aliivibrio_sp._A2_bc49__testmultiplegenomes.RAST.CDS.1932, Aliivibrio_sp._A2_bc49__testmultiplegenomes.RAST.CDS.295, Aliivibrio_sp._A2_bc49__testmultiplegenomes.RAST.CDS.1675, Aliivibrio_sp._A2_bc49__testmultiplegenomes.RAST.CDS.2148, Aliivibrio_sp._A2_bc49__testmultiplegenomes.RAST.CDS.208, Aliivibrio_sp._A2_bc49__testmultiplegenomes.RAST.CDS.207, Aliivibrio_sp._A2_bc49__testmultiplegenomes.RAST.CDS.2558

Subsystem: Terpenoid backbone biosynthesis